A KEGG organism pathway
Organism: Methanobrevibacter sp. AbM4 (Prokaryotes > Archaea > Methanobacteriota > Methanobrevibacter)
The steps and any description are KEGG's general ones. This genome's genes are matched to them by orthology.

[Reaction sequence 1]
Step 1: 2-Oxoglutarate + Acetyl-CoA <=> (R)-2-Hydroxybutane-1,2,4-tricarboxylate. Acetyl-CoA + H2O + 2-Oxoglutarate <=> (R)-2-Hydroxybutane-1,2,4-tricarboxylate + CoA (R00271, EC 2.3.3.14). Catalysed by methanogen homocitrate synthase: aksA (Abm4_0181).
Step 2: (R)-2-Hydroxybutane-1,2,4-tricarboxylate <=> (Z)-But-1-ene-1,2,4-tricarboxylate. (R)-2-Hydroxybutane-1,2,4-tricarboxylate <=> (Z)-But-1-ene-1,2,4-tricarboxylate + H2O (R03444, EC 4.2.1.114). Catalysed by methanogen homoaconitase large subunit: aksD (Abm4_0180); methanogen homoaconitase small subunit: aksE (Abm4_0514).
Step 3: (Z)-But-1-ene-1,2,4-tricarboxylate <=> Homoisocitrate. Homoisocitrate <=> (Z)-But-1-ene-1,2,4-tricarboxylate + H2O (R04371, EC 4.2.1.114). Catalysed by methanogen homoaconitase large subunit: aksD; methanogen homoaconitase small subunit: aksE.
* Alternative to steps 2-3: (R)-2-Hydroxybutane-1,2,4-tricarboxylate <=> Homoisocitrate (R09720, EC 4.2.1.114). Catalysed by methanogen homoaconitase large subunit: aksD; methanogen homoaconitase small subunit: aksE.
Step 4: Homoisocitrate <=> 2-Oxoadipate. Homoisocitrate + NAD+ <=> 2-Oxoadipate + CO2 + NADH + H+ (R01934, EC 1.1.1.87). Catalysed by methanogen homoisocitrate dehydrogenase: aksF (Abm4_0999).
Step 5: 2-Oxoadipate + Acetyl-CoA <=> (R)-(Homo)2-citrate. 2-Oxoadipate + Acetyl-CoA + H2O <=> (R)-(Homo)2-citrate + CoA (R08331, EC 2.3.3.-). Catalysed by methanogen homocitrate synthase: aksA.
Step 6: (R)-(Homo)2-citrate <=> cis-(Homo)2-aconitate. (R)-(Homo)2-citrate <=> cis-(Homo)2-aconitate + H2O (R10392, EC 4.2.1.114). Catalysed by methanogen homoaconitase large subunit: aksD; methanogen homoaconitase small subunit: aksE.
Step 7: cis-(Homo)2-aconitate <=> (-)-threo-Iso(homo)2-citrate. cis-(Homo)2-aconitate + H2O <=> (-)-threo-Iso(homo)2-citrate (R10393, EC 4.2.1.114). Catalysed by methanogen homoaconitase large subunit: aksD; methanogen homoaconitase small subunit: aksE.
* Alternative to steps 6-7: (R)-(Homo)2-citrate <=> (-)-threo-Iso(homo)2-citrate (R10391, EC 4.2.1.114). Catalysed by methanogen homoaconitase large subunit: aksD; methanogen homoaconitase small subunit: aksE.
Step 8: (-)-threo-Iso(homo)2-citrate <=> 2-Oxopimelate. (-)-threo-Iso(homo)2-citrate + NAD+ <=> 2-Oxopimelate + CO2 + NADH + H+ (R08214, EC 1.1.1.-). Catalysed by methanogen homoisocitrate dehydrogenase: aksF.
Step 9: 2-Oxopimelate + Acetyl-CoA <=> (R)-(Homo)3-citrate. 2-Oxopimelate + Acetyl-CoA + H2O <=> (R)-(Homo)3-citrate + CoA (R08332, EC 2.3.3.-). Catalysed by methanogen homocitrate synthase: aksA.
Step 10: (R)-(Homo)3-citrate <=> cis-(Homo)3-aconitate. (R)-(Homo)3-citrate <=> cis-(Homo)3-aconitate + H2O (R10395, EC 4.2.1.114). Catalysed by methanogen homoaconitase large subunit: aksD; methanogen homoaconitase small subunit: aksE.
Step 11: cis-(Homo)3-aconitate <=> (-)-threo-Iso(homo)3-citrate. cis-(Homo)3-aconitate + H2O <=> (-)-threo-Iso(homo)3-citrate (R10396, EC 4.2.1.114). Catalysed by methanogen homoaconitase large subunit: aksD; methanogen homoaconitase small subunit: aksE.
* Alternative to steps 10-11: (R)-(Homo)3-citrate <=> (-)-threo-Iso(homo)3-citrate (R10394, EC 4.2.1.114). Catalysed by methanogen homoaconitase large subunit: aksD; methanogen homoaconitase small subunit: aksE.
Step 12: (-)-threo-Iso(homo)3-citrate <=> 2-Oxosuberate. (-)-threo-Iso(homo)3-citrate + NAD+ <=> 2-Oxosuberate + CO2 + NADH + H+ (R08215, EC 1.1.1.-). Catalysed by methanogen homoisocitrate dehydrogenase: aksF.

[Reaction sequence 2]
Step 1: CO2 <=> Formylmethanofuran. Formylmethanofuran + 2 Oxidized ferredoxin + H2O <=> Methanofuran + 2 Reduced ferredoxin + CO2 + 2 H+ (R03015, EC 1.2.7.12). Catalysed by formylmethanofuran dehydrogenase subunit A: fwdA (Abm4_0142); formylmethanofuran dehydrogenase subunit B: fwdB (Abm4_0141); formylmethanofuran dehydrogenase subunit C: fwdC (Abm4_0143); formylmethanofuran dehydrogenase subunit D: fwdD (Abm4_0140); 4Fe-4S ferredoxin: fwdH (Abm4_0137); 4Fe-4S ferredoxin: fwdF (Abm4_0138), Abm4_1291; 4Fe-4S ferredoxin: fwdG (Abm4_0139).
Step 2: Formylmethanofuran <=> 5-Formyl-5,6,7,8-tetrahydromethanopterin. Formylmethanofuran + 5,6,7,8-Tetrahydromethanopterin <=> Methanofuran + 5-Formyl-5,6,7,8-tetrahydromethanopterin (R03390, EC 2.3.1.101). Catalysed by formylmethanofuran--tetrahydromethanopterin N-formyltransferase: ftr1 (Abm4_0936), ftr2 (Abm4_1598).
Step 3: 5-Formyl-5,6,7,8-tetrahydromethanopterin <=> 5,10-Methenyltetrahydromethanopterin. 5,10-Methenyltetrahydromethanopterin + H2O <=> 5-Formyl-5,6,7,8-tetrahydromethanopterin + H+ (R03464, EC 3.5.4.27). Catalysed by methenyltetrahydromethanopterin cyclohydrolase: mch (Abm4_1203).
Step 4: 5,10-Methenyltetrahydromethanopterin => 5,10-Methylenetetrahydromethanopterin. 5,10-Methylenetetrahydromethanopterin + Coenzyme F420 + H+ <=> 5,10-Methenyltetrahydromethanopterin + Reduced coenzyme F420 (R04456, EC 1.5.98.1). Catalysed by methylenetetrahydromethanopterin dehydrogenase: mtd (Abm4_0039). Alternatively: 5,10-Methenyltetrahydromethanopterin + Hydrogen <=> 5,10-Methylenetetrahydromethanopterin + H+ (R04455, EC 1.12.98.2). Catalysed by 5,10-methenyltetrahydromethanopterin hydrogenase: hmd (Abm4_0007).
Step 5: 5,10-Methylenetetrahydromethanopterin <=> 5-Methyl-5,6,7,8-tetrahydromethanopterin. 5,10-Methylenetetrahydromethanopterin + Reduced coenzyme F420 <=> 5-Methyl-5,6,7,8-tetrahydromethanopterin + Coenzyme F420 (R04464, EC 1.5.98.2). Catalysed by 5,10-methylenetetrahydromethanopterin reductase: mer (Abm4_1417).
Step 6: 5-Methyl-5,6,7,8-tetrahydromethanopterin + Coenzyme M => 2-(Methylthio)ethanesulfonate. 5-Methyl-5,6,7,8-tetrahydromethanopterin + Coenzyme M + 2 Sodium cation(side 1) <=> 5,6,7,8-Tetrahydromethanopterin + 2-(Methylthio)ethanesulfonate + 2 Sodium cation(side 2) (R04347, EC 7.2.1.4). Catalysed by tetrahydromethanopterin S-methyltransferase subunit A: mtrA (Abm4_1521); tetrahydromethanopterin S-methyltransferase subunit B: mtrB (Abm4_1522); tetrahydromethanopterin S-methyltransferase subunit C: mtrC (Abm4_1523); tetrahydromethanopterin S-methyltransferase subunit D: mtrD (Abm4_1524); tetrahydromethanopterin S-methyltransferase subunit E: mtrE (Abm4_1525); tetrahydromethanopterin S-methyltransferase subunit F: mtrF (Abm4_1520); tetrahydromethanopterin S-methyltransferase subunit G: mtrG (Abm4_1519); tetrahydromethanopterin S-methyltransferase subunit H: mtrH (Abm4_1518).
Step 7: 2-(Methylthio)ethanesulfonate + Coenzyme B <=> Methane + Coenzyme M 7-mercaptoheptanoylthreonine-phosphate heterodisulfide. Coenzyme B + 2-(Methylthio)ethanesulfonate <=> Coenzyme M 7-mercaptoheptanoylthreonine-phosphate heterodisulfide + Methane (R04541, EC 2.8.4.1). Catalysed by methyl-coenzyme M reductase alpha subunit: mcrA (Abm4_1526); methyl-coenzyme M reductase beta subunit: mcrB (Abm4_1530); methyl-coenzyme M reductase gamma subunit: mcrG (Abm4_1527).
Step 8: Coenzyme M 7-mercaptoheptanoylthreonine-phosphate heterodisulfide <=> Coenzyme B + Coenzyme M. Coenzyme B + Coenzyme M + 2 Oxidized ferredoxin <=> Coenzyme M 7-mercaptoheptanoylthreonine-phosphate heterodisulfide + 2 Reduced ferredoxin + 2 H+ (R11931, EC 1.8.7.3). Catalysed by heterodisulfide reductase subunit A2: hdrA2 (Abm4_1691); heterodisulfide reductase subunit B2: hdrB2 (Abm4_1308); heterodisulfide reductase subunit C2: hdrC2 (Abm4_1309); heterodisulfide reductase subunit A1: hdrA1 (Abm4_0695); heterodisulfide reductase subunit B1: hdrB1 (Abm4_0694); heterodisulfide reductase subunit C1: hdrC1 (Abm4_0693). Alternatively: Coenzyme B + Coenzyme M + 2 Coenzyme F420 + 2 Reduced ferredoxin + 2 H+ <=> Coenzyme M 7-mercaptoheptanoylthreonine-phosphate heterodisulfide + 2 Reduced coenzyme F420 + 2 Oxidized ferredoxin (R11928, EC 1.8.98.4). Catalysed by heterodisulfide reductase subunit A2: hdrA2; heterodisulfide reductase subunit B2: hdrB2; heterodisulfide reductase subunit C2: hdrC2. Alternatively: Coenzyme B + Coenzyme M + 2 Reduced ferredoxin + 2 H+ <=> Coenzyme M 7-mercaptoheptanoylthreonine-phosphate heterodisulfide + 2 Oxidized ferredoxin + 2 Hydrogen (R11943, EC 1.8.98.5). Catalysed by heterodisulfide reductase subunit A2: hdrA2; heterodisulfide reductase subunit B2: hdrB2; heterodisulfide reductase subunit C2: hdrC2; F420-non-reducing hydrogenase large subunit: mvhA (Abm4_1510); F420-non-reducing hydrogenase iron-sulfur subunit: mvhD2 (Abm4_0853), mvhD (Abm4_1512); F420-non-reducing hydrogenase small subunit: mvhG (Abm4_1511). Alternatively: Coenzyme B + Coenzyme M + 2 Reduced ferredoxin + 2 CO2 + 2 H+ <=> Coenzyme M 7-mercaptoheptanoylthreonine-phosphate heterodisulfide + 2 Oxidized ferredoxin + 2 Formate (R11944, EC 1.8.98.6). Catalysed by formate dehydrogenase (coenzyme F420) beta subunit: fdhB (Abm4_0132), fdhB2 (Abm4_0854); heterodisulfide reductase subunit A2: hdrA2; heterodisulfide reductase subunit B2: hdrB2; heterodisulfide reductase subunit C2: hdrC2; F420-non-reducing hydrogenase iron-sulfur subunit: mvhD2, mvhD; formate dehydrogenase (coenzyme F420) alpha subunit: fdhA (Abm4_0131), fdhA2 (Abm4_0855).

[Reaction sequence 3]
Step 1: 5-Amino-6-(1-D-ribitylamino)uracil <=> 5-Amino-5-(4-hydroxybenzyl)-6-(D-ribitylimino)-5,6-dihydrouracil. 5-Amino-6-(1-D-ribitylamino)uracil + L-Tyrosine + S-Adenosyl-L-methionine <=> 5-Amino-5-(4-hydroxybenzyl)-6-(D-ribitylimino)-5,6-dihydrouracil + Iminoglycine + L-Methionine + 5'-Deoxyadenosine (R12161, EC 2.5.1.147). Catalysed by 5-amino-6-(D-ribitylamino)uracil---L-tyrosine 4-hydroxyphenyl transferase: cofH (Abm4_0772).
Step 2: 5-Amino-5-(4-hydroxybenzyl)-6-(D-ribitylimino)-5,6-dihydrouracil <=> 7,8-Didemethyl-8-hydroxy-5-deazariboflavin. 5-Amino-5-(4-hydroxybenzyl)-6-(D-ribitylimino)-5,6-dihydrouracil + S-Adenosyl-L-methionine <=> 7,8-Didemethyl-8-hydroxy-5-deazariboflavin + Ammonia + L-Methionine + 5'-Deoxyadenosine (R12162, EC 4.3.1.32). Catalysed by 7,8-didemethyl-8-hydroxy-5-deazariboflavin synthase: cofG (Abm4_1547).
Step 3: New starting compound: (2S)-2-Phospholactate <=> (2S)-Lactyl-2-diphospho-5'-guanosine. (2S)-2-Phospholactate + GTP <=> (2S)-Lactyl-2-diphospho-5'-guanosine + Diphosphate (R09397, EC 2.7.7.68). Catalysed by 2-phospho-L-lactate/phosphoenolpyruvate guanylyltransferase: cofC (Abm4_1210).
Step 4: (2S)-Lactyl-2-diphospho-5'-guanosine + 7,8-Didemethyl-8-hydroxy-5-deazariboflavin <=> Coenzyme F420-0. 7,8-Didemethyl-8-hydroxy-5-deazariboflavin + (2S)-Lactyl-2-diphospho-5'-guanosine <=> Coenzyme F420-0 + GMP (R09398, EC 2.7.8.28). Catalysed by LPPG:FO 2-phospho-L-lactate transferase: cofD (Abm4_1487).
Step 5: Coenzyme F420-0 <=> Coenzyme F420-1. Coenzyme F420-0 + GTP + L-Glutamate <=> Coenzyme F420-1 + GDP + Orthophosphate (R09399, EC 6.3.2.31). Catalysed by coenzyme F420-0:L-glutamate ligase / coenzyme F420-1:gamma-L-glutamate ligase: cofE2 (Abm4_1490).
Step 6: Coenzyme F420-1 <=> Coenzyme F420. Coenzyme F420-1 + GTP + L-Glutamate <=> Coenzyme F420 + GDP + Orthophosphate (R09400, EC 6.3.2.34). Catalysed by coenzyme F420-0:L-glutamate ligase / coenzyme F420-1:gamma-L-glutamate ligase: cofE2.

[Reaction sequence 4]
Step 1: Phosphoenolpyruvate <=> (2R)-O-Phospho-3-sulfolactate. (2R)-O-Phospho-3-sulfolactate <=> Sulfite + Phosphoenolpyruvate (R07476, EC 4.4.1.19). Catalysed by phosphosulfolactate synthase: comA (Abm4_0691).
Step 2: (2R)-O-Phospho-3-sulfolactate <=> (2R)-3-Sulfolactate. (2R)-O-Phospho-3-sulfolactate + H2O <=> (2R)-3-Sulfolactate + Orthophosphate (R05789, EC 3.1.3.71). Catalysed by 2-phosphosulfolactate phosphatase: comB (Abm4_1535).
Step 3: (2R)-3-Sulfolactate <=> 3-Sulfopyruvate. (2R)-3-Sulfolactate + NAD+ <=> 3-Sulfopyruvate + NADH + H+ (R07136, EC 1.1.1.337). Catalysed by L-2-hydroxycarboxylate dehydrogenase (NAD+): comC (Abm4_1552).
Step 4: 3-Sulfopyruvate <=> Sulfoacetaldehyde. 3-Sulfopyruvate <=> Sulfoacetaldehyde + CO2 (R05774, EC 4.1.1.79). Catalysed by sulfopyruvate decarboxylase subunit alpha: comD (Abm4_0698); sulfopyruvate decarboxylase subunit beta: comE (Abm4_0697).
Step 5: Sulfoacetaldehyde <=> Coenzyme M. [Protein]-S-sulfanyl-L-cysteine + Sulfoacetaldehyde + 4 Reduced ferredoxin + 4 H+ <=> [Protein]-L-cysteine + Coenzyme M + 4 Oxidized ferredoxin (R09153, EC 2.8.1.17). Catalysed by sulfoacetaldehyde sulfurtransferase: Abm4_0692.

[Reaction sequence 5]
Step 1: D-Fructose 6-phosphate <=> D-arabino-Hex-3-ulose 6-phosphate. D-arabino-Hex-3-ulose 6-phosphate <=> D-Fructose 6-phosphate (R05339, EC 5.3.1.27). Catalysed by 6-phospho-3-hexuloisomerase: Abm4_0150, Abm4_1390.
Step 2: D-arabino-Hex-3-ulose 6-phosphate <=> D-Ribulose 5-phosphate. D-Ribulose 5-phosphate + Formaldehyde <=> D-arabino-Hex-3-ulose 6-phosphate (R05338, EC 4.1.2.43). Catalysed by 3-hexulose-6-phosphate synthase: Abm4_0441; bifunctional enzyme Fae/Hps: Abm4_0046.
Step 3: D-Ribulose 5-phosphate <=> D-Ribose 5-phosphate. D-Ribose 5-phosphate <=> D-Ribulose 5-phosphate (R01056, EC 5.3.1.6). Catalysed by ribose 5-phosphate isomerase A: rpiA (Abm4_1206).

[Reaction sequence 6 (genes listed for only part of it)]
Step 1: Acetyl-CoA <=> Pyruvate. 2 Reduced ferredoxin + Acetyl-CoA + CO2 + 2 H+ <=> 2 Oxidized ferredoxin + Pyruvate + CoA (R01196, EC 1.2.7.1, 1.2.7.11). Catalysed by pyruvate ferredoxin oxidoreductase alpha subunit: porA (Abm4_1434); pyruvate ferredoxin oxidoreductase beta subunit: porB (Abm4_1435); pyruvate ferredoxin oxidoreductase delta subunit: porD (Abm4_1433); pyruvate ferredoxin oxidoreductase gamma subunit: porC (Abm4_1432); 2-oxoglutarate/2-oxoacid ferredoxin oxidoreductase subunit alpha: korA (Abm4_0328); 2-oxoglutarate/2-oxoacid ferredoxin oxidoreductase subunit beta: korB (Abm4_0329).
Step 2: Pyruvate <=> Oxaloacetate. ATP + Pyruvate + HCO3- <=> ADP + Orthophosphate + Oxaloacetate (R00344, EC 6.4.1.1). Catalysed by pyruvate carboxylase subunit A: pycA (Abm4_1281); pyruvate carboxylase subunit B: pycB (Abm4_0311).
Step 3: Oxaloacetate <=> (S)-Malate. Reaction R00342. No gene is listed for this step.
Step 4: (S)-Malate <=> Fumarate. (S)-Malate <=> Fumarate + H2O (R01082, EC 4.2.1.2). Catalysed by fumarate hydratase subunit alpha: fumA2 (Abm4_0418), fumA4 (Abm4_1438); fumarate hydratase subunit beta: fumA1 (Abm4_0326), fumA3 (Abm4_1284).
Step 5: Fumarate <=> Succinate. Fumarate + Coenzyme M + Coenzyme B <=> Succinate + Coenzyme M 7-mercaptoheptanoylthreonine-phosphate heterodisulfide (R10660, EC 1.3.4.1). Catalysed by fumarate reductase (CoM/CoB) subunit A: sdhA (Abm4_0015); fumarate reductase (CoM/CoB) subunit B: sdhB (Abm4_1340).
Step 6: Succinate <=> Succinyl-CoA. ATP + Succinate + CoA <=> ADP + Orthophosphate + Succinyl-CoA (R00405, EC 6.2.1.5). Catalysed by succinyl-CoA synthetase alpha subunit: sucD (Abm4_0895); succinyl-CoA synthetase beta subunit: sucC (Abm4_0331).
Step 7: Succinyl-CoA <=> 2-Oxoglutarate. 2 Reduced ferredoxin + Succinyl-CoA + CO2 + 2 H+ <=> 2 Oxidized ferredoxin + 2-Oxoglutarate + CoA (R01197, EC 1.2.7.11, 1.2.7.3). Catalysed by 2-oxoglutarate/2-oxoacid ferredoxin oxidoreductase subunit alpha: korA; 2-oxoglutarate/2-oxoacid ferredoxin oxidoreductase subunit beta: korB; 2-oxoglutarate ferredoxin oxidoreductase subunit delta: korD (Abm4_0327); 2-oxoglutarate ferredoxin oxidoreductase subunit gamma: korC (Abm4_0330).

[Reaction sequence 7 (genes listed for only part of it)]
Step 1: Sirohydrochlorin <=> Nickel-sirohydrochlorin. Sirohydrochlorin + Nickel(2+) <=> Nickel-sirohydrochlorin + 2 H+ (R11626, EC 4.99.1.11). Catalysed by sirohydrochlorin cobalto/nickelchelatase: cbiX1 (Abm4_0618).
Step 2: Nickel-sirohydrochlorin <=> Nickel-sirohydrochlorin a,c-diamide. Reaction R11627. No gene is listed for this step.
Step 3: Nickel-sirohydrochlorin a,c-diamide <=> 15,17(3)-Seco-F430-17(3)-acid. ATP + Nickel-sirohydrochlorin a,c-diamide + 3 Reduced acceptor + H2O <=> ADP + Orthophosphate + 15,17(3)-Seco-F430-17(3)-acid + 3 Acceptor (R11628, EC 6.3.3.7). Catalysed by Ni-sirohydrochlorin a,c-diamide reductive cyclase subunit CfbC: Abm4_0733; Ni-sirohydrochlorin a,c-diamide reductive cyclase subunit CfbD: Abm4_0121.
Step 4: 15,17(3)-Seco-F430-17(3)-acid <=> Coenzyme F430. 15,17(3)-Seco-F430-17(3)-acid + ATP <=> Coenzyme F430 + ADP + Orthophosphate (R11629, EC 6.4.1.9). Catalysed by coenzyme F430 synthetase: Abm4_0460.

[Further reactions]
* (S)-3-Hydroxybutanoyl-CoA <=> Acetoacetyl-CoA. (S)-3-Hydroxybutanoyl-CoA + NAD+ <=> Acetoacetyl-CoA + NADH + H+ (R01975, EC 1.1.1.35). Catalysed by 3-hydroxyacyl-CoA dehydrogenase: hbd (Abm4_1160).
* Acetoacetyl-CoA <=> Acetyl-CoA. 2 Acetyl-CoA <=> CoA + Acetoacetyl-CoA (R00238, EC 2.3.1.9). Catalysed by acetyl-CoA C-acetyltransferase: Abm4_0564.
* 2-Hydroxymuconate <=> gamma-Oxalocrotonate (R03966, EC 5.3.2.6). Catalysed by 4-oxalocrotonate tautomerase: dmpI (Abm4_0205).
* 2-Hydroxy-5-methyl-cis,cis-muconate <=> 2-Oxo-5-methyl-cis-muconate (R05389, EC 5.3.2.6). Catalysed by 4-oxalocrotonate tautomerase: dmpI.
* Pyruvate <=> Phosphoenolpyruvate. ATP + Pyruvate + H2O <=> AMP + Phosphoenolpyruvate + Orthophosphate (R00199, EC 2.7.9.2). Catalysed by pyruvate, water dikinase: ppsA (Abm4_1502).
* 2-Oxoglutarate <=> L-Glutamate. L-Glutamate + NADP+ + H2O <=> 2-Oxoglutarate + Ammonia + NADPH + H+ (R00248, EC 1.4.1.4). Catalysed by glutamate dehydrogenase (NADP+): gdhA (Abm4_0834).
* 3-Phospho-D-glycerate <=> 3-Phospho-D-glyceroyl phosphate. ATP + 3-Phospho-D-glycerate <=> ADP + 3-Phospho-D-glyceroyl phosphate (R01512, EC 2.7.2.3). Catalysed by phosphoglycerate kinase: pgk (Abm4_0337).
* 3-Phospho-D-glyceroyl phosphate <=> D-Glyceraldehyde 3-phosphate. D-Glyceraldehyde 3-phosphate + Orthophosphate + NAD+ <=> 3-Phospho-D-glyceroyl phosphate + NADH + H+ (R01061, EC 1.2.1.59). Catalysed by glyceraldehyde-3-phosphate dehydrogenase (NAD(P)+) (phosphorylating): gap (Abm4_1478).
* 3-Phospho-D-glyceroyl phosphate <=> D-Glyceraldehyde 3-phosphate. D-Glyceraldehyde 3-phosphate + Orthophosphate + NADP+ <=> 3-Phospho-D-glyceroyl phosphate + NADPH + H+ (R01063, EC 1.2.1.59). Catalysed by glyceraldehyde-3-phosphate dehydrogenase (NAD(P)+) (phosphorylating): gap.
* D-Glyceraldehyde 3-phosphate <=> Glycerone phosphate (R01015, EC 5.3.1.1). Catalysed by triosephosphate isomerase (TIM): tpiA (Abm4_0334).
* D-Glyceraldehyde 3-phosphate + Glycerone phosphate <=> D-Fructose 1,6-bisphosphate. D-Fructose 1,6-bisphosphate <=> Glycerone phosphate + D-Glyceraldehyde 3-phosphate (R01068, EC 4.1.2.13). Catalysed by fructose 1,6-bisphosphate aldolase/phosphatase: fbp (Abm4_0267); fructose-bisphosphate aldolase / 2-amino-3,7-dideoxy-D-threo-hept-6-ulosonate synthase: Abm4_0656.
* D-Fructose 1,6-bisphosphate <=> D-Fructose 6-phosphate. D-Fructose 1,6-bisphosphate + H2O <=> D-Fructose 6-phosphate + Orthophosphate (R00762, EC 3.1.3.11). Catalysed by fructose 1,6-bisphosphate aldolase/phosphatase: fbp.
* Glycine <=> L-Serine. 5,10-Methylenetetrahydrofolate + Glycine + H2O <=> Tetrahydrofolate + L-Serine (R00945, EC 2.1.2.1). Catalysed by glycine hydroxymethyltransferase: glyA (Abm4_1690).
* 2-Phospho-D-glycerate <=> Phosphoenolpyruvate. 2-Phospho-D-glycerate <=> Phosphoenolpyruvate + H2O (R00658, EC 4.2.1.11). Catalysed by enolase 1/2/3: eno (Abm4_1234).
* Phenylacetic acid <=> Phenylacetyl-CoA. ATP + Phenylacetic acid + CoA <=> AMP + Diphosphate + Phenylacetyl-CoA (R02539, EC 6.2.1.30). Catalysed by phenylacetate-CoA ligase: ftsA1 (Abm4_0787), ftsA2 (Abm4_1334).
* (3S)-3-Hydroxyadipyl-CoA <=> 3-Oxoadipyl-CoA. (3S)-3-Hydroxyadipyl-CoA + NAD+ <=> 3-Oxoadipyl-CoA + NADH + H+ (R06941, EC 1.1.1.157, 1.1.1.35). Catalysed by 3-hydroxyacyl-CoA dehydrogenase: hbd.
* Acetate <=> Acetyl-CoA. ATP + Acetate + CoA <=> AMP + Diphosphate + Acetyl-CoA (R00235, EC 6.2.1.1). Catalysed by acetyl-CoA synthetase: acsA (Abm4_0958).
* CO2 <=> CO. CO + H2O + 2 Oxidized ferredoxin <=> CO2 + 2 Reduced ferredoxin + 2 H+ (R07157, EC 1.2.7.4). Catalysed by anaerobic carbon-monoxide dehydrogenase iron sulfur subunit: porE (Abm4_1436), porF (Abm4_1437).
* L-Aspartate <=> 4-Phospho-L-aspartate. ATP + L-Aspartate <=> ADP + 4-Phospho-L-aspartate (R00480, EC 2.7.2.4). Catalysed by aspartate kinase: ask (Abm4_0547).
* 4-Phospho-L-aspartate <=> L-Aspartate 4-semialdehyde. L-Aspartate 4-semialdehyde + Orthophosphate + NADP+ <=> 4-Phospho-L-aspartate + NADPH + H+ (R02291, EC 1.2.1.11). Catalysed by aspartate-semialdehyde dehydrogenase: asd (Abm4_0550).
* Acetaldehyde <=> Acetate. Acetaldehyde + NAD+ + H2O <=> Acetate + NADH + H+ (R00710, EC 1.2.1.3). Catalysed by aldehyde dehydrogenase (NAD+): Abm4_1628.
* Acetate <=> Acetyl-CoA. ATP + Acetate + CoA <=> ADP + Acetyl-CoA + Orthophosphate (R00229, EC 6.2.1.13). Catalysed by acetate---CoA ligase (ADP-forming): acs (Abm4_1186).
* Phosphoenolpyruvate <=> Enolpyruvoyl-2-diphospho-5'-guanosine. Phosphoenolpyruvate + GTP <=> Enolpyruvoyl-2-diphospho-5'-guanosine + Diphosphate (R12646, EC 2.7.7.105). Catalysed by 2-phospho-L-lactate/phosphoenolpyruvate guanylyltransferase: cofC.
* Enolpyruvoyl-2-diphospho-5'-guanosine + 7,8-Didemethyl-8-hydroxy-5-deazariboflavin <=> Dehydro coenzyme F420-0. Enolpyruvoyl-2-diphospho-5'-guanosine + 7,8-Didemethyl-8-hydroxy-5-deazariboflavin <=> GMP + Dehydro coenzyme F420-0 (R12648, EC 2.7.8.28). Catalysed by LPPG:FO 2-phospho-L-lactate transferase: cofD.
* Pyruvate <=> Acetyl-CoA. Pyruvate + CoA + NAD+ <=> Acetyl-CoA + CO2 + NADH + H+ (R00209, EC 1.2.1.104). Catalysed by dihydrolipoyl dehydrogenase: Abm4_0243.
* (S)-3-Hydroxybutanoyl-CoA <=> Acetoacetyl-CoA. (S)-3-Hydroxybutanoyl-CoA + NADP+ <=> Acetoacetyl-CoA + NADPH + H+ (R01976, EC 1.1.1.157). Catalysed by 3-hydroxybutyryl-CoA dehydrogenase: hbd.
* 2-Oxoglutarate <=> Succinyl-CoA. 2-Oxoglutarate + CoA + NAD+ <=> Succinyl-CoA + CO2 + NADH + H+ (R08549, EC 1.2.1.105). Catalysed by dihydrolipoyl dehydrogenase: Abm4_0243.
* L-Glutamate <=> L-Glutamyl-tRNA(Glu). tRNA(Glu) + L-Glutamate + ATP <=> L-Glutamyl-tRNA(Glu) + Diphosphate + AMP (R05578, EC 6.1.1.17). Catalysed by glutamyl-tRNA synthetase: gltX (Abm4_1222).
* L-Glutamyl-tRNA(Glu) <=> (S)-4-Amino-5-oxopentanoate. L-Glutamyl-tRNA(Glu) + NADPH + H+ <=> (S)-4-Amino-5-oxopentanoate + tRNA(Glu) + NADP+ (R04109, EC 1.2.1.70). Catalysed by glutamyl-tRNA reductase: hemA (Abm4_1481).
* (S)-4-Amino-5-oxopentanoate <=> 5-Aminolevulinate. 5-Aminolevulinate <=> (S)-4-Amino-5-oxopentanoate (R02272, EC 5.4.3.8). Catalysed by glutamate-1-semialdehyde 2,1-aminomutase: hemL (Abm4_0686).
* 5-Aminolevulinate <=> Porphobilinogen. 2 5-Aminolevulinate <=> Porphobilinogen + 2 H2O (R00036, EC 4.2.1.24). Catalysed by porphobilinogen synthase: hemB (Abm4_1175).
* Porphobilinogen <=> Hydroxymethylbilane. 4 Porphobilinogen + H2O <=> Hydroxymethylbilane + 4 Ammonia (R00084, EC 2.5.1.61). Catalysed by hydroxymethylbilane synthase: hemC (Abm4_0459).
* Hydroxymethylbilane <=> Uroporphyrinogen III. Hydroxymethylbilane <=> Uroporphyrinogen III + H2O (R03165, EC 4.2.1.75). Catalysed by uroporphyrinogen-III synthase: hemD (Abm4_1134).
* Uroporphyrinogen III <=> Precorrin 2. 2 S-Adenosyl-L-methionine + Uroporphyrinogen III <=> 2 S-Adenosyl-L-homocysteine + Precorrin 2 (R03194, EC 2.1.1.107). Catalysed by uroporphyrin-III C-methyltransferase: cobA (Abm4_1127).
* 3-Phospho-D-glycerate <=> 3-Phosphonooxypyruvate. 3-Phospho-D-glycerate + NAD+ <=> 3-Phosphonooxypyruvate + NADH + H+ (R01513, EC 1.1.1.95). Catalysed by D-3-phosphoglycerate dehydrogenase / 2-oxoglutarate reductase: serA (Abm4_0409).
* D-Ribose 5-phosphate <=> 5-Phospho-alpha-D-ribose 1-diphosphate. ATP + D-Ribose 5-phosphate <=> AMP + 5-Phospho-alpha-D-ribose 1-diphosphate (R01049, EC 2.7.6.1). Catalysed by ribose-phosphate pyrophosphokinase: prs (Abm4_0602).
* L-Serine <=> O-Acetyl-L-serine. L-Serine + Acetyl-CoA <=> O-Acetyl-L-serine + CoA (R00586, EC 2.3.1.30). Catalysed by serine O-acetyltransferase: cysE (Abm4_1192).
* Hydrogen sulfide + O-Acetyl-L-serine <=> Acetate + L-Cysteine. O-Acetyl-L-serine + Hydrogen sulfide <=> L-Cysteine + Acetate (R00897, EC 2.5.1.47). Catalysed by cysteine synthase: cysKM (Abm4_1193).
* L-Serine <=> 5,10-Methylenetetrahydromethanopterin. L-Serine + 5,6,7,8-Tetrahydromethanopterin <=> 5,10-Methylenetetrahydromethanopterin + Glycine + H2O (R09099, EC 2.1.2.1). Catalysed by glycine hydroxymethyltransferase: glyA.
* 2-Phospho-D-glycerate <=> 3-Phospho-D-glycerate (R01518, EC 5.4.2.12). Catalysed by 2,3-bisphosphoglycerate-independent phosphoglycerate mutase: apgM (Abm4_0224), Abm4_0809.
* 4-Hydroxybenzoate <=> Phenol. 4-Hydroxybenzoate <=> Phenol + CO2 (R01238, EC 4.1.1.61). Catalysed by flavin prenyltransferase: ubiX (Abm4_0766).
* Formate <=> CO2. Formate + Coenzyme F420 <=> CO2 + Reduced coenzyme F420 (R10797, EC 1.17.98.3). Catalysed by formate dehydrogenase (coenzyme F420) beta subunit: fdhB, fdhB2; formate dehydrogenase (coenzyme F420) alpha subunit: fdhA, fdhA2.
* Formylmethanofuran <=> Formate. Formylmethanofuran + H2O <=> Formate + Methanofuran (R08060, EC 1.2.7.12). Catalysed by formylmethanofuran dehydrogenase subunit A: fwdA; formylmethanofuran dehydrogenase subunit B: fwdB; formylmethanofuran dehydrogenase subunit C: fwdC; formylmethanofuran dehydrogenase subunit D: fwdD; 4Fe-4S ferredoxin: fwdH; 4Fe-4S ferredoxin: fwdF, Abm4_1291; 4Fe-4S ferredoxin: fwdG.
* Links Coenzyme M + 5-Methyl-H4SPT and 2-(Methylthio)ethanesulfonate + Tetrahydrosarcinapterin. 5-Methyl-H4SPT + Coenzyme M + 2 Sodium cation(side 1) <=> Tetrahydrosarcinapterin + 2-(Methylthio)ethanesulfonate + 2 Sodium cation(side 2) (R12291, EC 7.2.1.4). Catalysed by tetrahydromethanopterin S-methyltransferase subunit A: mtrA; tetrahydromethanopterin S-methyltransferase subunit B: mtrB; tetrahydromethanopterin S-methyltransferase subunit C: mtrC; tetrahydromethanopterin S-methyltransferase subunit D: mtrD; tetrahydromethanopterin S-methyltransferase subunit E: mtrE; tetrahydromethanopterin S-methyltransferase subunit F: mtrF; tetrahydromethanopterin S-methyltransferase subunit G: mtrG; tetrahydromethanopterin S-methyltransferase subunit H: mtrH.
* Formaldehyde <=> 5,10-Methylenetetrahydromethanopterin. 5,6,7,8-Tetrahydromethanopterin + Formaldehyde <=> 5,10-Methylenetetrahydromethanopterin + H2O (R08058, EC 4.2.1.147). Catalysed by bifunctional enzyme Fae/Hps: Abm4_0046.
* Methylamine <=> N-Methyl-L-glutamate. Methylamine + L-Glutamate <=> Ammonia + N-Methyl-L-glutamate (R01586, EC 2.1.1.21). Catalysed by methylamine---glutamate N-methyltransferase subunit A: Abm4_0996; methylamine---glutamate N-methyltransferase subunit B: gltB (Abm4_0995); methylamine---glutamate N-methyltransferase subunit C: gltA (Abm4_0994).
* Coenzyme F420 <=> Reduced coenzyme F420. Coenzyme F420 + Hydrogen <=> Reduced coenzyme F420 (R03025, EC 1.12.98.1). Catalysed by coenzyme F420 hydrogenase subunit alpha: frhA (Abm4_1634); coenzyme F420 hydrogenase subunit beta: frhB2 (Abm4_0826), frhB1 (Abm4_1630); coenzyme F420 hydrogenase subunit delta: frhD (Abm4_1633); coenzyme F420 hydrogenase subunit gamma: frhG (Abm4_1632).
* L-Aspartate 4-semialdehyde <=> (2S,4S)-4-Hydroxy-2,3,4,5-tetrahydrodipicolinate. L-Aspartate 4-semialdehyde + Pyruvate <=> (2S,4S)-4-Hydroxy-2,3,4,5-tetrahydrodipicolinate + H2O (R10147, EC 4.3.3.7). Catalysed by 4-hydroxy-tetrahydrodipicolinate synthase: dapA (Abm4_0548).
* Ammonia <=> L-Glutamine. ATP + L-Glutamate + Ammonia <=> ADP + Orthophosphate + L-Glutamine (R00253, EC 6.3.1.2). Catalysed by glutamine synthetase: glnA (Abm4_0168).
* D-Glucose 1-phosphate <=> UDP-glucose. UTP + D-Glucose 1-phosphate <=> Diphosphate + UDP-glucose (R00289, EC 2.7.7.9). Catalysed by UTP--glucose-1-phosphate uridylyltransferase: galU (Abm4_0737).
* UDP-glucose <=> UDP-glucuronate. UDP-glucose + H2O + 2 NAD+ <=> UDP-glucuronate + 2 NADH + 2 H+ (R00286, EC 1.1.1.22). Catalysed by UDPglucose 6-dehydrogenase: Abm4_1713.
* O-Phospho-L-serine <=> L-Serine. O-Phospho-L-serine + H2O <=> L-Serine + Orthophosphate (R00582, EC 3.1.3.3). Catalysed by phosphoserine phosphatase: serB (Abm4_0184).
* D-Fructose 1-phosphate <=> Glycerone phosphate. D-Fructose 1-phosphate <=> Glycerone phosphate + D-Glyceraldehyde (R02568, EC 4.1.2.13). Catalysed by fructose 1,6-bisphosphate aldolase/phosphatase: fbp; fructose-bisphosphate aldolase / 2-amino-3,7-dideoxy-D-threo-hept-6-ulosonate synthase: Abm4_0656.
* D-Glucose 1-phosphate <=> alpha-D-Glucose 6-phosphate (R00959, EC 5.4.2.2). Catalysed by phosphomannomutase / phosphoglucomutase: glmM2 (Abm4_0232).
* O-Phospho-L-homoserine <=> L-Threonine. O-Phospho-L-homoserine + H2O <=> L-Threonine + Orthophosphate (R01466, EC 4.2.3.1). Catalysed by threonine synthase: thrC (Abm4_0707).
* L-Homoserine <=> L-Aspartate 4-semialdehyde. L-Homoserine + NAD+ <=> L-Aspartate 4-semialdehyde + NADH + H+ (R01773, EC 1.1.1.3). Catalysed by homoserine dehydrogenase: hom (Abm4_0808).
* L-Homoserine <=> L-Aspartate 4-semialdehyde. L-Homoserine + NADP+ <=> L-Aspartate 4-semialdehyde + NADPH + H+ (R01775, EC 1.1.1.3). Catalysed by homoserine dehydrogenase: hom.
* L-Homoserine <=> O-Succinyl-L-homoserine. Succinyl-CoA + L-Homoserine <=> CoA + O-Succinyl-L-homoserine (R01777, EC 2.3.1.46). Catalysed by homoserine O-acetyltransferase/O-succinyltransferase: metX1 (Abm4_0802), metX2 (Abm4_1371).
* (S)-Lactaldehyde <=> (S)-Lactate. (S)-Lactaldehyde + NAD+ + H2O <=> (S)-Lactate + NADH + H+ (R01446, EC 1.2.1.22). Catalysed by lactaldehyde dehydrogenase: cofA (Abm4_0402).
* LL-2,6-Diaminoheptanedioate <=> meso-2,6-Diaminoheptanedioate (R02735, EC 5.1.1.7). Catalysed by diaminopimelate epimerase: dapF (Abm4_1666).
* meso-2,6-Diaminoheptanedioate <=> L-Lysine. meso-2,6-Diaminoheptanedioate <=> L-Lysine + CO2 (R00451, EC 4.1.1.20). Catalysed by diaminopimelate decarboxylase: lysA (Abm4_1667).
* L-Fuculose 1-phosphate <=> (S)-Lactaldehyde + Glycerone phosphate. L-Fuculose 1-phosphate <=> Glycerone phosphate + (S)-Lactaldehyde (R02262, EC 4.1.2.17). Catalysed by L-fuculose-phosphate aldolase: Abm4_1735.
* 2-Carboxy-2,5-dihydro-5-oxofuran-2-acetate <=> 2-Oxo-2,3-dihydrofuran-5-acetate. 2-Carboxy-2,5-dihydro-5-oxofuran-2-acetate <=> 2-Oxo-2,3-dihydrofuran-5-acetate + CO2 (R03470, EC 4.1.1.44). Catalysed by 4-carboxymuconolactone decarboxylase: Abm4_1462.
* 3-Hydroxy-5-methylhex-4-enoyl-CoA <=> 5-Methyl-3-oxo-4-hexenoyl-CoA. 3-Hydroxy-5-methylhex-4-enoyl-CoA + NAD+ <=> 5-Methyl-3-oxo-4-hexenoyl-CoA + NADH + H+ (R08094, EC 1.1.1.35). Catalysed by 3-hydroxyacyl-CoA dehydrogenase: hbd.
* 2,3,4,5-Tetrahydrodipicolinate <=> (2S,4S)-4-Hydroxy-2,3,4,5-tetrahydrodipicolinate. 2,3,4,5-Tetrahydrodipicolinate + NAD+ + H2O <=> (2S,4S)-4-Hydroxy-2,3,4,5-tetrahydrodipicolinate + NADH + H+ (R04198, EC 1.17.1.8). Catalysed by 4-hydroxy-tetrahydrodipicolinate reductase: dapB (Abm4_0549).
* 2,3,4,5-Tetrahydrodipicolinate <=> (2S,4S)-4-Hydroxy-2,3,4,5-tetrahydrodipicolinate. 2,3,4,5-Tetrahydrodipicolinate + NADP+ + H2O <=> (2S,4S)-4-Hydroxy-2,3,4,5-tetrahydrodipicolinate + NADPH + H+ (R04199, EC 1.17.1.8). Catalysed by 4-hydroxy-tetrahydrodipicolinate reductase: dapB.
* N-Succinyl-LL-2,6-diaminoheptanedioate <=> N-Succinyl-2-L-amino-6-oxoheptanedioate. N-Succinyl-LL-2,6-diaminoheptanedioate + 2-Oxoglutarate <=> N-Succinyl-2-L-amino-6-oxoheptanedioate + L-Glutamate (R04475, EC 2.6.1.17). Catalysed by acetylornithine/N-succinyldiaminopimelate aminotransferase: argD (Abm4_1669).
* Chloroacetaldehyde <=> Chloroacetic acid. Chloroacetaldehyde + NAD+ + H2O <=> Chloroacetic acid + NADH + H+ (R05286, EC 1.2.1.3). Catalysed by aldehyde dehydrogenase (NAD+): Abm4_1628.
* trans-3-Chloroallyl aldehyde <=> trans-3-Chloroacrylic acid. trans-3-Chloroallyl aldehyde + H2O <=> trans-3-Chloroacrylic acid + 2 H+ (R05237, EC 1.2.1.3). Catalysed by aldehyde dehydrogenase (NAD+): Abm4_1628.
* cis-3-Chloroallyl aldehyde <=> cis-3-Chloroacrylic acid. cis-3-Chloroallyl aldehyde + H2O <=> cis-3-Chloroacrylic acid + 2 H+ (R05238, EC 1.2.1.3). Catalysed by aldehyde dehydrogenase (NAD+): Abm4_1628.
* 2,4-Diamino-6-nitrotoluene <=> 2,4-Diamino-6-hydroxylaminotoluene (R08034, EC 1.2.7.1). Catalysed by pyruvate ferredoxin oxidoreductase alpha subunit: porA; pyruvate ferredoxin oxidoreductase beta subunit: porB; pyruvate ferredoxin oxidoreductase delta subunit: porD; pyruvate ferredoxin oxidoreductase gamma subunit: porC; anaerobic carbon-monoxide dehydrogenase iron sulfur subunit: porE, porF.

[Other genes on the map]
* Abm4_0774: methyl-coenzyme M reductase component A2-like protein [K00400]
* atwA (Abm4_1484): methyl-coenzyme M reductase component A2 AtwA [K00400]
* mcrC (Abm4_1528): methyl-coenzyme M reductase C subunit McrC [K03421]
* mcrD (Abm4_1529): methyl-coenzyme M reductase D subunit McrD [K03422]

This pathway is Microbial metabolism in diverse environments - Methanobrevibacter sp. AbM4.
KEGG pathway meb01120
Class: Pathway map

[Modules complete in this genome]
* Coenzyme M biosynthesis (M00358)
* F420 biosynthesis, archaea (M00378)
* 2-Oxocarboxylic acid chain extension, 2-oxoglutarate => 2-oxoadipate => 2-oxopimelate => 2-oxosuberate (M00608)
* Methanogenesis, CO2 => methane (M00567)
* Pentose phosphate pathway, archaea, fructose-6P => ribose-5P (M00580)

[Related pathways]
* Glycolysis / Gluconeogenesis; Citrate cycle (TCA cycle); Pentose phosphate pathway; Fructose and mannose metabolism; Ascorbate and aldarate metabolism; Purine metabolism; Glycine, serine and threonine metabolism; Lysine biosynthesis; Lysine degradation; Tyrosine metabolism; Phenylalanine metabolism; Benzoate degradation; Inositol phosphate metabolism; Pyruvate metabolism; Chloroalkane and chloroalkene degradation; Glyoxylate and dicarboxylate metabolism; Nitrotoluene degradation; Methane metabolism; Carbon fixation by Calvin cycle; Other carbon fixation pathways; Vitamin B6 metabolism; Nicotinate and nicotinamide metabolism; Nitrogen metabolism; Sulfur metabolism
